Cofactor and Prosthetic Group Biosynthesis in Halotalea alkalilenta
Subsystem of KBase model GCF_001648175.1, a genome-scale metabolic model of Halotalea alkalilenta. It holds 6 reactions and 7 genes.
The model file names no subsystems; reactions are grouped by the subsystem or pathway that their identifiers have in BiGG, VMH, KEGG or MetaCyc, so a group may be only a fragment of its pathway.

- S-Adenosyl-L-methionine + S + Dethiobiotin → L-Methionine + H+ + BIOT + 5'-Deoxyadenosine in the cytosol. Biotin synthase (EC 2.8.1.6), encoded by A5892_RS10010.
- NADH + H+ + d-biotin d-sulfoxide ⇌ H2O + NAD + BIOT in the cytosol. Biotin sulfoxide reductase, encoded by A5892_RS12530.
- 3 Fumarate + ProtoporphyrinogenIX ⇌ 3 Succinate + Protoporphyrin in the cytosol. protoporphyrinogen oxidase (anaerobic) (EC 1.3.3.4), encoded by A5892_RS01900.
- ATP + L-Tyrosine + L-Cysteine + 1-deoxy-D-xylulose5-phosphate → H2O + CO2 + PPi + AMP + L-Alanine + 2 H+ + 4-Methyl-5--2-phosphoethyl-thiazole + 4-Hydroxy-benzylalcohol in the cytosol. thiazole phosphate synthesis, encoded by A5892_RS08375 and A5892_RS03885 and A5892_RS02470.
- S-Adenosyl-L-methionine + 2 H+ + Cobalt-precorrin 2 ⇌ S-Adenosyl-homocysteine + Cobalt-precorrin 3 in the cytosol. Cobalt-precorrin-2 C(20)-methyltransferase (EC 2.1.1.151), encoded by A5892_RS05035.
- S-Adenosyl-L-methionine + 2-Demethylmenaquinone 8 → S-Adenosyl-homocysteine + H+ + Menaquinone 8 in the cytosol. S-adenosylmethione:2-demethylmenaquinone methyltransferase, no gene assigned.

Genes: A5892_RS10010, A5892_RS01900, A5892_RS08375, A5892_RS03885, A5892_RS02470, A5892_RS12530, A5892_RS05035